AGORA2 Staphylococcus epidermidis NIHLM095: Heme synthesis
Organism: Staphylococcus epidermidis NIHLM095
10 reactions and 10 genes.

1. glutamate-1-semialdehyde aminotransferase (G1SAT), EC 5.4.3.8
   L-Glutamate 1-semialdehyde <=> 5-Amino-4-oxopentanoate  (cytosol)
   Genes: HMPREF9995_RS11840 or HMPREF9995_RS07400

2. Porphobilinogen Synthase (PPBNGS), EC 4.2.1.24
   2 5-Amino-4-oxopentanoate => 2 H2O + H+ + Porphobilinogen  (cytosol)
   Genes: HMPREF9995_RS07405

3. Hydroxymethylbilane Synthase (HMBS), EC 2.5.1.61, 4.3.1.8
   H2O + 4 Porphobilinogen => Hydroxymethylbilane + 4 Ammonium  (cytosol)
   Genes: HMPREF9995_RS07415

4. Uroporphyrinogen-Iii Synthase (UPP3S), EC 4.2.1.75
   Hydroxymethylbilane => H2O + Uroporphyrinogen III  (cytosol)
   Genes: HMPREF9995_RS07410

5. Uroporphyrinogen Decarboxylase (Uroporphyrinogen Iii) (UPPDC1), EC 4.1.1.37
   4 H+ + Uroporphyrinogen III => 4 CO2 + Coproporphyrinogen III  (cytosol)
   Genes: HMPREF9995_RS08050

6. Coproporphyrinogen Oxidase (O2 Required) (CPPPGO), EC 1.3.3.3
   Coproporphyrinogen III + 2 H+ + O2 => 2 CO2 + 2 H2O + Protoporphyrinogen IX  (cytosol)
   Genes: HMPREF9995_RS03560

7. protoporphyrin hydrolase (PPPH), EC 1.3.3.4
   3 O2 + 2 Protoporphyrinogen IX => 6 H2O + 2 Protoporphyrin  (cytosol)
   Genes: HMPREF9995_RS08040

8. Ferrochelatase, Cytosol (FCLTc)
   Fe2+ + Protoporphyrin => 2 H+ + Protoheme  (cytosol)
   Genes: HMPREF9995_RS08045

9. Heme O synthase (HEMEOS), EC 2.5.1.-
   Farnesyl diphosphate + H2O + Protoheme => Heme O + Diphosphate  (cytosol)
   Genes: HMPREF9995_RS06520

10. uroporphyrinogen decarboxylase (uroporphyrinogen I) (UPPDC2b), EC 4.1.1.37
   UroporphyrinogenI + 4 H+ => 4 CO2 + Coproporphyrinogen I  (cytosol)
   Genes: HMPREF9995_RS08050

Genes: HMPREF9995_RS03560, HMPREF9995_RS08045, HMPREF9995_RS11840, HMPREF9995_RS07400, HMPREF9995_RS06520, HMPREF9995_RS07415, HMPREF9995_RS07405, HMPREF9995_RS08040, HMPREF9995_RS07410, HMPREF9995_RS08050